AGORA2 Escherichia coli DEC6A: Glycerophospholipid metabolism (part 2 of 2)
Organism: Escherichia coli DEC6A
201 reactions and 69 genes.

- proton + Phosphatidylserine (14-methyl-hexadecanoyl, anteiso-C17) => Carbon dioxide + Phosphatidylethanolamine (14-methyl-hexadecanoyl, anteiso-C17) in the cytosol. anteisoheptadecanoyl-phosphatidylserine decarboxylase (EC 4.1.1.65), encoded by ECDEC6A_RS02755. MetaNetX MNXR28690.
- Glycerol 3-phosphate + proton + fa1coa,Iso-C14:0 CoA Isotetradecanoyl-CoA => 1-isotetradecanoyl-sn-glycerol 3-phosphate (12-methyl-tridecanoyl, iso-C14) + Coenzyme A in the cytosol. isotetradecanoyl-glycerol-3-phosphate O-acyltransferase (EC 2.3.1.15), encoded by (ECDEC6A_RS03355 or WP_001272796.1) or (ECDEC6A_RS18565 and ECDEC6A_RS08150). MetaNetX MNXR28664.
- 1-isotetradecanoyl-sn-glycerol 3-phosphate (12-methyl-tridecanoyl, iso-C14) + fa1coa,Iso-C14:0 CoA Isotetradecanoyl-CoA => Coenzyme A + proton + 1,2-diisotetradecanoyl-sn-glycerol 3-phosphate (12-methyl-tridecanoyl, iso-C14) in the cytosol. isotetradecanoyl-1-acylglycerol-3-phosphate O-acyltransferase (EC 2.3.1.51), encoded by ECDEC6A_RS08340 or WP_000965722.1. MetaNetX MNXR28673.
- CTP + proton + 1,2-diisotetradecanoyl-sn-glycerol 3-phosphate (12-methyl-tridecanoyl, iso-C14) => CDP-1,2-diisotetradecanoylglycerol (12-methyl-tridecanoyl, iso-C14) + Diphosphate in the cytosol. isotetradecanoyl-phosphatidate cytidylyltransferase (EC 2.7.7.41), encoded by WP_000922446.1 or ECDEC6A_RS17185 or ECDEC6A_RS23630. MetaNetX MNXR80503.
- CDP-1,2-diisotetradecanoylglycerol (12-methyl-tridecanoyl, iso-C14) + Glycerol 3-phosphate => CMP + proton + Phosphatidylglycerophosphate (12-methyltridecanoyl, iso-C14) in the cytosol. isotetradecanoyl-CDPdiacylglycerolsn-glycerol-3-phosphate 3-phosphatidyltransferase (EC 2.7.8.5), encoded by ECDEC6A_RS17190 or WP_001160187.1 or ECDEC6A_RS14145. MetaNetX MNXR28718.
- Water + Phosphatidylglycerophosphate (12-methyltridecanoyl, iso-C14) => Phosphatidylglycerol (12-methyltridecanoyl, iso-C14) + hydrogenphosphate in the cytosol. isotetradecanoyl-Phosphatidylglycerophosphate phosphohydrolase (EC 3.1.3.27), encoded by (ECDEC6A_RS21860 or WP_000154044.1) or (ECDEC6A_RS17615 or WP_001256538.1). MetaNetX MNXR28724.
- CDP-1,2-diisotetradecanoylglycerol (12-methyl-tridecanoyl, iso-C14) + L-serine => CMP + proton + Phosphatidylserine (12-methyl-tridecanoyl, iso-C14) in the cytosol. isotetradecanoyl-CDPdiacylglycerol-serine O-phosphatidyltransferase (EC 2.7.8.8), encoded by ECDEC6A_RS10705. MetaNetX MNXR28685.
- proton + Phosphatidylserine (12-methyl-tridecanoyl, iso-C14) => Carbon dioxide + Phosphatidylethanolamine (12-methyl-tridecanoyl, iso-C14) in the cytosol. isotetradecanoyl-phosphatidylserine decarboxylase (EC 4.1.1.65), encoded by ECDEC6A_RS02755. MetaNetX MNXR28691.
- Glycerol 3-phosphate + proton + fa3coa,Iso-C15:0 CoA Isopentadecanoyl-CoA => 1-isopentadecanoyl-sn-glycerol 3-phosphate (13-methyl-tetradecanoyl, iso-C15) + Coenzyme A in the cytosol. isopentadecanoyl-glycerol-3-phosphate O-acyltransferase (EC 2.3.1.15), encoded by (ECDEC6A_RS03355 or WP_001272796.1) or (ECDEC6A_RS18565 and ECDEC6A_RS08150). MetaNetX MNXR28665.
- 1-isopentadecanoyl-sn-glycerol 3-phosphate (13-methyl-tetradecanoyl, iso-C15) + fa3coa,Iso-C15:0 CoA Isopentadecanoyl-CoA => Coenzyme A + proton + 1,2-diisopentadecanoyl-sn-glycerol 3-phosphate (13-methyl-tetradecanoyl, iso-C15) in the cytosol. isopentadecanoyl-1-acylglycerol-3-phosphate O-acyltransferase (EC 2.3.1.51), encoded by WP_000965722.1 or ECDEC6A_RS08340. MetaNetX MNXR28674.
- CTP + proton + 1,2-diisopentadecanoyl-sn-glycerol 3-phosphate (13-methyl-tetradecanoyl, iso-C15) => CDP-1,2-diisopentadecanoylglycerol (13-methyl-tetradecanoyl, iso-C15) + Diphosphate in the cytosol. isopentadecanoyl-phosphatidate cytidylyltransferase (EC 2.7.7.41), encoded by ECDEC6A_RS23630 or ECDEC6A_RS17185 or WP_000922446.1. MetaNetX MNXR80504.
- CDP-1,2-diisopentadecanoylglycerol (13-methyl-tetradecanoyl, iso-C15) + Glycerol 3-phosphate => CMP + proton + Phosphatidylglycerophosphate (13-methyltetradecanoyl, iso-C15) in the cytosol. isopentadecanoyl-CDPdiacylglycerolsn-glycerol-3-phosphate 3-phosphatidyltransferase (EC 2.7.8.5), encoded by ECDEC6A_RS17190 or ECDEC6A_RS14145 or WP_001160187.1. MetaNetX MNXR28719.
- Water + Phosphatidylglycerophosphate (13-methyltetradecanoyl, iso-C15) => Phosphatidylglycerol (13-methyltetradecanoyl, iso-C15) + hydrogenphosphate in the cytosol. isopentadecanoyl-Phosphatidylglycerophosphate phosphohydrolase (EC 3.1.3.27), encoded by (ECDEC6A_RS21860 or WP_000154044.1) or (ECDEC6A_RS17615 or WP_001256538.1). MetaNetX MNXR28725.
- CDP-1,2-diisopentadecanoylglycerol (13-methyl-tetradecanoyl, iso-C15) + L-serine => CMP + proton + Phosphatidylserine (13-methyl-tetradecanoyl, iso-C15) in the cytosol. isopentadecanoyl-CDPdiacylglycerol-serine O-phosphatidyltransferase (EC 2.7.8.8), encoded by ECDEC6A_RS10705. MetaNetX MNXR28686.
- proton + Phosphatidylserine (13-methyl-tetradecanoyl, iso-C15) => Carbon dioxide + Phosphatidylethanolamine (13-methyl-tetradecanoyl, iso-C15) in the cytosol. isopentadecanoyl-phosphatidylserine decarboxylase (EC 4.1.1.65), encoded by ECDEC6A_RS02755. MetaNetX MNXR28692.
- Glycerol 3-phosphate + proton + fa6coa,Iso-C16:0 CoA Isohexadecanoyl-CoA => 1-isohexadecanoyl-sn-glycerol 3-phosphate (14-methyl-pentadecanoyl, iso-C16) + Coenzyme A in the cytosol. isohexadecanoyl-glycerol-3-phosphate O-acyltransferase (EC 2.3.1.15), encoded by (ECDEC6A_RS03355 or WP_001272796.1) or (ECDEC6A_RS18565 and ECDEC6A_RS08150). MetaNetX MNXR28667.
- 1-isohexadecanoyl-sn-glycerol 3-phosphate (14-methyl-pentadecanoyl, iso-C16) + fa6coa,Iso-C16:0 CoA Isohexadecanoyl-CoA => Coenzyme A + proton + 1,2-diisohexadecanoyl-sn-glycerol 3-phosphate (14-methyl-pentadecanoyl, iso-C16) in the cytosol. isohexadecanoyl-1-acylglycerol-3-phosphate O-acyltransferase (EC 2.3.1.51), encoded by ECDEC6A_RS08340 or WP_000965722.1. MetaNetX MNXR28676.
- CTP + proton + 1,2-diisohexadecanoyl-sn-glycerol 3-phosphate (14-methyl-pentadecanoyl, iso-C16) => CDP-1,2-diisohexadecanoylglycerol (14-methyl-pentadecanoyl, iso-C16) + Diphosphate in the cytosol. isohexadecanoyl-phosphatidate cytidylyltransferase (EC 2.7.7.41), encoded by WP_000922446.1 or ECDEC6A_RS17185 or ECDEC6A_RS23630. MetaNetX MNXR80506.
- CDP-1,2-diisohexadecanoylglycerol (14-methyl-pentadecanoyl, iso-C16) + Glycerol 3-phosphate => CMP + proton + Phosphatidylglycerophosphate (14-methylpentadecanoyl, iso-C16) in the cytosol. isohexadecanoyl-CDPdiacylglycerolsn-glycerol-3-phosphate 3-phosphatidyltransferase (EC 2.7.8.5), encoded by ECDEC6A_RS17190 or ECDEC6A_RS14145 or WP_001160187.1. MetaNetX MNXR28721.
- Water + Phosphatidylglycerophosphate (14-methylpentadecanoyl, iso-C16) => Phosphatidylglycerol (14-methylpentadecanoyl, iso-C16) + hydrogenphosphate in the cytosol. isohexadecanoyl-Phosphatidylglycerophosphate phosphohydrolase (EC 3.1.3.27), encoded by (WP_000154044.1 or ECDEC6A_RS21860) or (ECDEC6A_RS17615 or WP_001256538.1). MetaNetX MNXR28727.
- CDP-1,2-diisohexadecanoylglycerol (14-methyl-pentadecanoyl, iso-C16) + L-serine => CMP + proton + Phosphatidylserine (14-methyl-pentadecanoyl, iso-C16) in the cytosol. isohexadecanoyl-CDPdiacylglycerol-serine O-phosphatidyltransferase (EC 2.7.8.8), encoded by ECDEC6A_RS10705. MetaNetX MNXR28688.
- proton + Phosphatidylserine (14-methyl-pentadecanoyl, iso-C16) => Carbon dioxide + Phosphatidylethanolamine (14-methyl-pentadecanoyl, iso-C16) in the cytosol. isohexadecanoyl-phosphatidylserine decarboxylase (EC 4.1.1.65), encoded by ECDEC6A_RS02755. MetaNetX MNXR28694.
- Glycerol 3-phosphate + fa11coa, Iso-C17:0 CoA Isoheptadecanoyl-CoA => 1-isoheptadecanoyl-sn-glycerol 3-phosphate (15-methyl-hexadecanoyl, iso-C17) + Coenzyme A in the cytosol. isoheptadecanoyl-glycerol-3-phosphate O-acyltransferase (EC 2.3.1.15), encoded by (ECDEC6A_RS03355 or WP_001272796.1) or (ECDEC6A_RS18565 and ECDEC6A_RS08150). MetaNetX MNXR28662.
- 1-isoheptadecanoyl-sn-glycerol 3-phosphate (15-methyl-hexadecanoyl, iso-C17) + fa11coa, Iso-C17:0 CoA Isoheptadecanoyl-CoA => Coenzyme A + 1,2-diisoheptadecanoyl-sn-glycerol 3-phosphate (15-methyl-hexadecanoyl, iso-C17) in the cytosol. isoheptadecanoyl-1-acylglycerol-3-phosphate O-acyltransferase (EC 2.3.1.51), encoded by ECDEC6A_RS08340 or WP_000965722.1. MetaNetX MNXR28672.
- CTP + proton + 1,2-diisoheptadecanoyl-sn-glycerol 3-phosphate (15-methyl-hexadecanoyl, iso-C17) => CDP-1,2-diisoheptadecanoylglycerol (15-methyl-hexadecanoyl, iso-C17) + Diphosphate in the cytosol. isoheptadecanoyl-phosphatidate cytidylyltransferase (EC 2.7.7.41), encoded by WP_000922446.1 or ECDEC6A_RS17185 or ECDEC6A_RS23630. MetaNetX MNXR80501.
- CDP-1,2-diisoheptadecanoylglycerol (15-methyl-hexadecanoyl, iso-C17) + Glycerol 3-phosphate => CMP + proton + Phosphatidylglycerophosphate (15-methyl-hexadecanoyl, iso-C17) in the cytosol. isoheptadecanoyl-CDPdiacylglycerolsn-glycerol-3-phosphate 3-phosphatidyltransferase (EC 2.7.8.5), encoded by ECDEC6A_RS17190 or WP_001160187.1 or ECDEC6A_RS14145. MetaNetX MNXR28716.
- Water + Phosphatidylglycerophosphate (15-methyl-hexadecanoyl, iso-C17) => Phosphatidylglycerol (15-methyl-hexadecanoyl, iso-C17) + hydrogenphosphate in the cytosol. isoheptadecanoyl-Phosphatidylglycerophosphate phosphohydrolase (EC 3.1.3.27), encoded by (WP_000154044.1 or ECDEC6A_RS21860) or (ECDEC6A_RS17615 or WP_001256538.1). MetaNetX MNXR28722.
- CDP-1,2-diisoheptadecanoylglycerol (15-methyl-hexadecanoyl, iso-C17) + L-serine => CMP + proton + Phosphatidylserine (15-methyl-hexadecanoyl, iso-C17) in the cytosol. isoheptadecanoyl-CDPdiacylglycerol-serine O-phosphatidyltransferase (EC 2.7.8.8), encoded by ECDEC6A_RS10705. MetaNetX MNXR28683.
- proton + Phosphatidylserine (15-methyl-hexadecanoyl, iso-C17) => Carbon dioxide + Phosphatidylethanolamine (15-methyl-hexadecanoyl, iso-C17) in the cytosol. isoheptadecanoyl-phosphatidylserine decarboxylase (EC 4.1.1.65), encoded by ECDEC6A_RS02755. MetaNetX MNXR28689.
- CTP + Glycerol 3-phosphate + proton => CDPglycerol + Diphosphate in the cytosol. glycerol-3-phosphate cytidylyltransferase (EC 2.7.7.39), encoded by WP_000859525.1 or ECDEC6A_RS22915. MetaNetX MNXR99874.
- Glycerol 3-phosphate + Ubiquinone-8 => Dihydroxyacetone phosphate + Ubiquinol-8 in the cytosol. glycerol-3-phosphate dehydrogenase (ubiquinone-8) (EC 1.1.99.5), encoded by (ECDEC6A_RS06350 or WP_000448136.1) or ((WP_001209927.1 or ECDEC6A_RS12380) and (ECDEC6A_RS12385 or WP_000857277.1)). MetaNetX MNXR69074.
- Acyl coenzyme A + Dihydroxyacetone phosphate <=> 1-acylglycerone 3-phosphate(2-) + Coenzyme A + proton in the cytosol. Acyl-CoA:glycerone-phosphate O-acyltransferase, encoded by ECDEC6A_RS03500 or WP_001122777.1.
- Glycerol 3-phosphate + Menaquinone 8 => Dihydroxyacetone phosphate + Menaquinol 8 in the cytosol. glycerol-3-phosphate dehydrogenase (menaquinone-8) (EC 1.1.99.5), encoded by (ECDEC6A_RS06350 or WP_000448136.1) or ((WP_000857277.1 or ECDEC6A_RS12385) and (WP_001209927.1 or ECDEC6A_RS12380)). MetaNetX MNXR26706.
- 2-Demethylmenaquinone 8 + Glycerol 3-phosphate => 2-Demethylmenaquinol 8 + Dihydroxyacetone phosphate in the cytosol. glycerol-3-phosphate dehydrogenase (demethylmenaquinone-8) (EC 1.1.99.5), encoded by (ECDEC6A_RS06350 or WP_000448136.1) or ((ECDEC6A_RS12385 or WP_000857277.1) and (ECDEC6A_RS12380 or WP_001209927.1)). MetaNetX MNXR69075.
- Flavin adenine dinucleotide oxidized + Glycerol 3-phosphate => Dihydroxyacetone phosphate + Flavin adenine dinucleotide reduced in the cytosol. glycerol 3 phosphate dehydrogenase FAD (EC 1.1.5.3), encoded by (WP_001209927.1 or ECDEC6A_RS12380) or (WP_000448136.1 or ECDEC6A_RS06350) or (ECDEC6A_RS12385 or WP_000857277.1). MetaNetX MNXR82937.
- CDP-1,2-ditetradecanoylglycerol + L-serine => CMP + proton + phosphatidylserine (ditetradecanoyl, n-C14:0) in the cytosol. Phosphatidylserine syntase (n-C14:0) (EC 2.7.8.8), encoded by ECDEC6A_RS10705. MetaNetX MNXR69813.
- proton + phosphatidylserine (ditetradecanoyl, n-C14:0) => Carbon dioxide + phosphatidylethanolamine (ditetradecanoyl, n-C14:0) in the cytosol. Phosphatidylserine decarboxylase (n-C14:0) (EC 4.1.1.65), encoded by ECDEC6A_RS02755. MetaNetX MNXR69802.
- N-Acyl-L-amino acid + Water <=> R total + proton + L-2-Amino acid in the cytosol. N-Acyl-L-amino-acid amidohydrolase, encoded by WP_001277801.1.
- ATP + Coenzyme A + Pimelate => AMP + Pimeloyl-CoA + Diphosphate in the cytosol. 6-carboxyhexanoate-CoA ligase (EC 6.2.1.14), no gene assigned. MetaNetX MNXR1141.
- 1,2-Diacyl-sn-glycerol (didodecanoyl, n-C12:0) + ATP => ADP + proton + 1,2-didodecanoyl-sn-glycerol 3-phosphate in the cytosol. diacylglycerol kinase (n-C12:0) (EC 2.7.1.107), encoded by ECDEC6A_RS03350 or WP_000002907.1. MetaNetX MNXR94179.
- 1,2-Diacyl-sn-glycerol (ditetradecanoyl, n-C14:0) + ATP => ADP + proton + 1,2-ditetradecanoyl-sn-glycerol 3-phosphate in the cytosol. diacylglycerol kinase (n-C14:0) (EC 2.7.1.107), encoded by WP_000002907.1 or ECDEC6A_RS03350. MetaNetX MNXR94180.
- 1,2-Diacyl-sn-glycerol (ditetradec-7-enoyl, n-C14:1) + ATP => ADP + proton + 1,2-ditetradec-7-enoyl-sn-glycerol 3-phosphate in the cytosol. diacylglycerol kinase (n-C14:1) (EC 2.7.1.107), encoded by WP_000002907.1 or ECDEC6A_RS03350. MetaNetX MNXR94181.
- 1,2-Diacyl-sn-glycerol (dihexadecanoyl, n-C16:0) + ATP => ADP + proton + 1,2-dihexadecanoyl-sn-glycerol 3-phosphate in the cytosol. diacylglycerol kinase (n-C16:0) (EC 2.7.1.107), encoded by WP_000002907.1 or ECDEC6A_RS03350. MetaNetX MNXR82117.
- 1,2-Diacyl-sn-glycerol (dihexadec-9-enoyl, n-C16:1) + ATP => ADP + proton + 1,2-dihexadec-9-enoyl-sn-glycerol 3-phosphate in the cytosol. diacylglycerol kinase (n-C16:1) (EC 2.7.1.107), encoded by ECDEC6A_RS03350 or WP_000002907.1. MetaNetX MNXR94182.
- 1,2-Diacyl-sn-glycerol (dioctadecanoyl, n-C18:0) + ATP => ADP + proton + 1,2-dioctadecanoyl-sn-glycerol 3-phosphate in the cytosol. diacylglycerol kinase (n-C18:0) (EC 2.7.1.107), encoded by ECDEC6A_RS03350 or WP_000002907.1. MetaNetX MNXR94183.
- 1,2-Diacyl-sn-glycerol (dioctadec-11-enoyl, n-C18:1) + ATP => ADP + proton + 1,2-dioctadec-11-enoyl-sn-glycerol 3-phosphate in the cytosol. diacylglycerol kinase (n-C18:1) (EC 2.7.1.107), encoded by WP_000002907.1 or ECDEC6A_RS03350. MetaNetX MNXR94184.
- (2-Aminoethyl)phosphonate + CTP + proton => CMP-2-aminoethylphosphonate + Diphosphate in the cytosol. Ethanolamine-Phosphate Cytidylyltransferase (EC 2.7.7.14), encoded by ECDEC6A_RS20940.
- sn-Glycero-3-phosphocholine + Water => Choline + Glycerol 3-phosphate + proton in the cytosol. Glycerophosphodiester Phosphodiesterase (Glycerophosphocholine) (EC 3.1.4.2, 3.1.4.46), encoded by (WP_000073613.1 or ECDEC6A_RS06255 or WP_000779105.1) or ECDEC6A_RS12395. Rhea 16064; KEGG R01030; MetaNetX MNXR100410.
- Choline + Nicotinamide adenine dinucleotide phosphate <=> betaine aldehyde + proton + Nicotinamide adenine dinucleotide phosphate - reduced in the cytosol. Choline dehydrogenase (NADP), encoded by ECDEC6A_RS05565 or WP_000741518.1 or ECDEC6A_RS22280 or ECDEC6A_RS02235 or WP_001058802.1 or ECDEC6A_RS17830 or ECDEC6A_RS16870.
- cholesterol + Phosphatidylcholine => lysophosphatidylcholine + cholesterol ester in the cytosol. Phosphatidylcholine:Sterol O-Acyltransferase (EC 2.3.1.43), encoded by WP_000524970.1 or ECDEC6A_RS20310 or WP_000118826.1. Rhea 21207; KEGG R02114.
- 2-Acyl-Sn-Glycero-3-Phosphocholine <=> lysophosphatidylcholine in the cytosol. Lysolecithin 2,3-acylmutase, encoded by WP_000071134.1 or ECDEC6A_RS07580.
- 1,2-Dianteisoheptadecanoyl-sn-glycerol + ATP => ADP + proton + 1,2-dianteisoheptadecanoyl-sn-glycerol 3-phosphate (14-methyl-hexadecanoyl, anteiso-C17) in the cytosol. anteisoheptadecanoyl-Diacylglycerol kinase (EC 2.7.1.107), encoded by WP_000002907.1 or ECDEC6A_RS03350. MetaNetX MNXR28711.
- 1,2-Dianteisopentadecanoyl-sn-glycerol + ATP => ADP + proton + 1,2-dianteisopentadecanoyl-sn-glycerol 3-phosphate (12-methyl-tetradecanoyl, anteiso-C15) in the cytosol. anteisopentadecanoyl-Diacylglycerol kinase (EC 2.7.1.107), encoded by WP_000002907.1 or ECDEC6A_RS03350. MetaNetX MNXR28714.
- 1,2-Diisoheptadecanoyl-sn-glycerol + ATP => ADP + proton + 1,2-diisoheptadecanoyl-sn-glycerol 3-phosphate (15-methyl-hexadecanoyl, iso-C17) in the cytosol. isoheptadecanoyl-Diacylglycerol kinase (EC 2.7.1.107), encoded by WP_000002907.1 or ECDEC6A_RS03350. MetaNetX MNXR28710.
- 1,2-Diisohexadecanoyl-sn-glycerol + ATP => ADP + proton + 1,2-diisohexadecanoyl-sn-glycerol 3-phosphate (14-methyl-pentadecanoyl, iso-C16) in the cytosol. isohexadecanoyl-Diacylglycerol kinase (EC 2.7.1.107), encoded by ECDEC6A_RS03350 or WP_000002907.1. MetaNetX MNXR28715.
- 1,2-Diisopentadecanoyl-sn-glycerol + ATP => ADP + proton + 1,2-diisopentadecanoyl-sn-glycerol 3-phosphate (13-methyl-tetradecanoyl, iso-C15) in the cytosol. isopentadecanoyl-Diacylglycerol kinase (EC 2.7.1.107), encoded by ECDEC6A_RS03350 or WP_000002907.1. MetaNetX MNXR28713.
- 1,2-Diisotetradecanoyl-sn-glycerol + ATP => ADP + proton + 1,2-diisotetradecanoyl-sn-glycerol 3-phosphate (12-methyl-tridecanoyl, iso-C14) in the cytosol. isotetradecanoyl-Diacylglycerol kinase (EC 2.7.1.107), encoded by WP_000002907.1 or ECDEC6A_RS03350. MetaNetX MNXR28712.
- 1-Acyl-sn-glycero-3-phosphoethanolamine (n-C12:0) + Water => laurate + sn-Glycero-3-phosphoethanolamine + proton in the cytosol. Lysophospholipase L1 (2-acylglycerophosphoethanolamine, n-C12:0) (EC 3.1.1.5), encoded by ECDEC6A_RS04420 or WP_000487654.1. MetaNetX MNXR94194.
- sn-Glycero-3-phosphoethanolamine + Water => Ethanolamine + Glycerol 3-phosphate + proton in the cytosol. Glycerophosphodiester phosphodiesterase (Glycerophosphoethanolamine) (EC 3.1.4.46), encoded by (ECDEC6A_RS06255 or WP_000073613.1 or WP_000779105.1) or ECDEC6A_RS12395. MetaNetX MNXR2803.
- 1-Acyl-sn-glycero-3-phosphoethanolamine (n-C14:0) + Water => sn-Glycero-3-phosphoethanolamine + proton + tetradecanoate (n-C14:0) in the cytosol. Lysophospholipase L1 (2-acylglycerophosphoethanolamine, n-C14:0) (EC 3.1.1.5), encoded by WP_000487654.1 or ECDEC6A_RS04420. MetaNetX MNXR3277.
- 1-Acyl-sn-glycero-3-phosphoethanolamine (n-C14:1) + Water => sn-Glycero-3-phosphoethanolamine + proton + tetradecenoate (n-C14:1) in the cytosol. Lysophospholipase L1 (2-acylglycerophosphoethanolamine, n-C14:1) (EC 3.1.1.5), encoded by WP_000487654.1 or ECDEC6A_RS04420. MetaNetX MNXR94195.
- 1-Acyl-sn-glycero-3-phosphoethanolamine (n-C16:0) + Water => sn-Glycero-3-phosphoethanolamine + proton + Hexadecanoate (n-C16:0) in the cytosol. Lysophospholipase L1 (2-acylglycerophosphoethanolamine, n-C16:0) (EC 3.1.1.5), encoded by WP_000487654.1 or ECDEC6A_RS04420. MetaNetX MNXR3279.
- 1-Acyl-sn-glycero-3-phosphoethanolamine (n-C16:1) + Water => sn-Glycero-3-phosphoethanolamine + proton + Hexadecenoate (n-C16:1) in the cytosol. Lysophospholipase L1 (2-acylglycerophosphoethanolamine, n-C16:1) (EC 3.1.1.5), encoded by WP_000487654.1 or ECDEC6A_RS04420. MetaNetX MNXR94196.
- 1-Acyl-sn-glycero-3-phosphoethanolamine (n-C18:0) + Water => sn-Glycero-3-phosphoethanolamine + proton + octadecanoate (n-C18:0) in the cytosol. Lysophospholipase L1 (2-acylglycerophosphoethanolamine, n-C18:0) (EC 3.1.1.5), encoded by ECDEC6A_RS04420 or WP_000487654.1. MetaNetX MNXR80382.
- 1-Acyl-sn-glycero-3-phosphoethanolamine (n-C18:1) + Water => sn-Glycero-3-phosphoethanolamine + proton + octadecenoate (n-C18:1) in the cytosol. Lysophospholipase L1 (2-acylglycerophosphoethanolamine, n-C18:1) (EC 3.1.1.5), encoded by WP_000487654.1 or ECDEC6A_RS04420. MetaNetX MNXR80383.
- 1-Acyl-sn-glycero-3-phosphoglycerol (n-C12:0) + Water => laurate + Glycerophosphoglycerol + proton in the cytosol. Lysophospholipase L1 (2-acylglycerophosphoglycerol, n-C12:0) (EC 3.1.1.5), encoded by ECDEC6A_RS04420 or WP_000487654.1. MetaNetX MNXR94197.
- Glycerophosphoglycerol + Water => Glycerol 3-phosphate + Glycerol + proton in the cytosol. Glycerophosphodiester phosphodiesterase (Glycerophosphoglycerol) (EC 3.1.4.46), encoded by (ECDEC6A_RS06255 or WP_000073613.1 or WP_000779105.1) or ECDEC6A_RS12395. MetaNetX MNXR69183.
- 1-Acyl-sn-glycero-3-phosphoglycerol (n-C14:0) + Water => Glycerophosphoglycerol + proton + tetradecanoate (n-C14:0) in the cytosol. Lysophospholipase L1 (2-acylglycerophosphoglycerol, n-C14:0) (EC 3.1.1.5), encoded by WP_000487654.1 or ECDEC6A_RS04420. MetaNetX MNXR94198.
- 1-Acyl-sn-glycero-3-phosphoglycerol (n-C14:1) + Water => Glycerophosphoglycerol + proton + tetradecenoate (n-C14:1) in the cytosol. Lysophospholipase L1 (2-acylglycerophosphoglycerol, n-C14:1) (EC 3.1.1.5), encoded by ECDEC6A_RS04420 or WP_000487654.1. MetaNetX MNXR94199.
- 1-Acyl-sn-glycero-3-phosphoglycerol (n-C16:0) + Water => Glycerophosphoglycerol + proton + Hexadecanoate (n-C16:0) in the cytosol. Lysophospholipase L1 (2-acylglycerophosphoglycerol, n-C16:0) (EC 3.1.1.5), encoded by WP_000487654.1 or ECDEC6A_RS04420. MetaNetX MNXR94200.
- 1-Acyl-sn-glycero-3-phosphoglycerol (n-C16:1) + Water => Glycerophosphoglycerol + proton + Hexadecenoate (n-C16:1) in the cytosol. Lysophospholipase L1 (2-acylglycerophosphoglycerol, n-C16:1) (EC 3.1.1.5), encoded by ECDEC6A_RS04420 or WP_000487654.1. MetaNetX MNXR94201.
- 1-Acyl-sn-glycero-3-phosphoglycerol (n-C18:0) + Water => Glycerophosphoglycerol + proton + octadecanoate (n-C18:0) in the cytosol. Lysophospholipase L1 (2-acylglycerophosphoglycerol, n-C18:0) (EC 3.1.1.5), encoded by ECDEC6A_RS04420 or WP_000487654.1. MetaNetX MNXR94202.
- 1-Acyl-sn-glycero-3-phosphoglycerol (n-C18:1) + Water => Glycerophosphoglycerol + proton + octadecenoate (n-C18:1) in the cytosol. Lysophospholipase L1 (2-acylglycerophosphoglycerol, n-C18:1) (EC 3.1.1.5), encoded by WP_000487654.1 or ECDEC6A_RS04420. MetaNetX MNXR69346.
- 2-dodecanoyl-sn-glycerol 3-phosphate + Water => laurate + Glycerol 3-phosphate + 2 proton in the cytosol. Lysophospholipase L2 (2-acylglycerophosphotidate, n-C12:0) (EC 3.1.1.5), encoded by WP_000487654.1 or ECDEC6A_RS04420. MetaNetX MNXR69347.
- 2-tetradecanoyl-sn-glycerol 3-phosphate + Water => Glycerol 3-phosphate + 2 proton + tetradecanoate (n-C14:0) in the cytosol. Lysophospholipase L2 (2-acylglycerophosphotidate, n-C14:0) (EC 3.1.1.5), encoded by ECDEC6A_RS04420 or WP_000487654.1. MetaNetX MNXR69348.
- 2-tetradec-7-enoyl-sn-glycerol 3-phosphate + Water => Glycerol 3-phosphate + 2 proton + tetradecenoate (n-C14:1) in the cytosol. Lysophospholipase L2 (2-acylglycerophosphotidate, n-C14:1) (EC 3.1.1.5), encoded by WP_000487654.1 or ECDEC6A_RS04420. MetaNetX MNXR69349.
- 2-hexadecanoyl-sn-glycerol 3-phosphate + Water => Glycerol 3-phosphate + 2 proton + Hexadecanoate (n-C16:0) in the cytosol. Lysophospholipase L2 (2-acylglycerophosphotidate, n-C16:0) (EC 3.1.1.5), encoded by WP_000487654.1 or ECDEC6A_RS04420. MetaNetX MNXR83224.
- 2-hexadec-9-enoyl-sn-glycerol 3-phosphate + Water => Glycerol 3-phosphate + 2 proton + Hexadecenoate (n-C16:1) in the cytosol. Lysophospholipase L2 (2-acylglycerophosphotidate, n-C16:1) (EC 3.1.1.5), encoded by WP_000487654.1 or ECDEC6A_RS04420. MetaNetX MNXR80385.
- 2-octadecanoyl-sn-glycerol 3-phosphate + Water => Glycerol 3-phosphate + 2 proton + octadecanoate (n-C18:0) in the cytosol. Lysophospholipase L2 (2-acylglycerophosphotidate, n-C18:0) (EC 3.1.1.5), encoded by ECDEC6A_RS04420 or WP_000487654.1. MetaNetX MNXR83225.
- 2-octadec-11-enoyl-sn-glycerol 3-phosphate + Water => Glycerol 3-phosphate + 2 proton + octadecenoate (n-C18:1) in the cytosol. Lysophospholipase L2 (2-acylglycerophosphotidate, n-C18:1) (EC 3.1.1.5), encoded by WP_000487654.1 or ECDEC6A_RS04420. MetaNetX MNXR69352.
- 2-Acyl-sn-glycero-3-phosphoethanolamine (n-C12:0) + Water => laurate + sn-Glycero-3-phosphoethanolamine + proton in the cytosol. Lysophospholipase L2 (2-acylglycerophosphoethanolamine, n-C12:0) (EC 3.1.1.5), encoded by WP_000487654.1 or ECDEC6A_RS04420. MetaNetX MNXR94217.
- 2-Acyl-sn-glycero-3-phosphoethanolamine (n-C14:0) + Water => sn-Glycero-3-phosphoethanolamine + proton + tetradecanoate (n-C14:0) in the cytosol. Lysophospholipase L2 (2-acylglycerophosphoethanolamine, n-C14:0) (EC 3.1.1.5), encoded by ECDEC6A_RS04420 or WP_000487654.1. MetaNetX MNXR3312.
- 2-Acyl-sn-glycero-3-phosphoethanolamine (n-C14:1) + Water => sn-Glycero-3-phosphoethanolamine + proton + tetradecenoate (n-C14:1) in the cytosol. Lysophospholipase L2 (2-acylglycerophosphoethanolamine, n-C14:1) (EC 3.1.1.5), encoded by WP_000487654.1 or ECDEC6A_RS04420. MetaNetX MNXR94218.
- 2-Acyl-sn-glycero-3-phosphoethanolamine (n-C16:0) + Water => sn-Glycero-3-phosphoethanolamine + proton + Hexadecanoate (n-C16:0) in the cytosol. Lysophospholipase L2 (2-acylglycerophosphoethanolamine, n-C16:0) (EC 3.1.1.5), encoded by WP_000487654.1 or ECDEC6A_RS04420. MetaNetX MNXR69370.
- 2-Acyl-sn-glycero-3-phosphoethanolamine (n-C16:1) + Water => sn-Glycero-3-phosphoethanolamine + proton + Hexadecenoate (n-C16:1) in the cytosol. Lysophospholipase L2 (2-acylglycerophosphoethanolamine, n-C16:1) (EC 3.1.1.5), encoded by WP_000487654.1 or ECDEC6A_RS04420. MetaNetX MNXR94219.
- 2-Acyl-sn-glycero-3-phosphoethanolamine (n-C18:0) + Water => sn-Glycero-3-phosphoethanolamine + proton + octadecanoate (n-C18:0) in the cytosol. Lysophospholipase L2 (2-acylglycerophosphoethanolamine, n-C18:0) (EC 3.1.1.5), encoded by WP_000487654.1 or ECDEC6A_RS04420. MetaNetX MNXR69371.
- 2-Acyl-sn-glycero-3-phosphoethanolamine (n-C18:1) + Water => sn-Glycero-3-phosphoethanolamine + proton + octadecenoate (n-C18:1) in the cytosol. Lysophospholipase L2 (2-acylglycerophosphoethanolamine, n-C18:1) (EC 3.1.1.5), encoded by ECDEC6A_RS04420 or WP_000487654.1. MetaNetX MNXR94220.
- 2-Acyl-sn-glycero-3-phosphoglycerol (n-C12:0) + Water => laurate + Glycerophosphoglycerol + proton in the cytosol. Lysophospholipase L2 (2-acylglycerophosphoglycerol, n-C12:0) (EC 3.1.1.5), encoded by ECDEC6A_RS04420 or WP_000487654.1. MetaNetX MNXR94221.
- 2-Acyl-sn-glycero-3-phosphoglycerol (n-C14:0) + Water => Glycerophosphoglycerol + proton + tetradecanoate (n-C14:0) in the cytosol. Lysophospholipase L2 (2-acylglycerophosphoglycerol, n-C14:0) (EC 3.1.1.5), encoded by WP_000487654.1 or ECDEC6A_RS04420. MetaNetX MNXR94222.
- 2-Acyl-sn-glycero-3-phosphoglycerol (n-C14:1) + Water => Glycerophosphoglycerol + proton + tetradecenoate (n-C14:1) in the cytosol. Lysophospholipase L2 (2-acylglycerophosphoglycerol, n-C14:1) (EC 3.1.1.5), encoded by ECDEC6A_RS04420 or WP_000487654.1. MetaNetX MNXR94223.
- 2-Acyl-sn-glycero-3-phosphoglycerol (n-C16:0) + Water => Glycerophosphoglycerol + proton + Hexadecanoate (n-C16:0) in the cytosol. Lysophospholipase L2 (2-acylglycerophosphoglycerol, n-C16:0) (EC 3.1.1.5), encoded by ECDEC6A_RS04420 or WP_000487654.1. MetaNetX MNXR94224.
- 2-Acyl-sn-glycero-3-phosphoglycerol (n-C16:1) + Water => Glycerophosphoglycerol + proton + Hexadecenoate (n-C16:1) in the cytosol. Lysophospholipase L2 (2-acylglycerophosphoglycerol, n-C16:1) (EC 3.1.1.5), encoded by ECDEC6A_RS04420 or WP_000487654.1. MetaNetX MNXR94225.
- 2-Acyl-sn-glycero-3-phosphoglycerol (n-C18:0) + Water => Glycerophosphoglycerol + proton + octadecanoate (n-C18:0) in the cytosol. Lysophospholipase L2 (2-acylglycerophosphoglycerol, n-C18:0) (EC 3.1.1.5), encoded by WP_000487654.1 or ECDEC6A_RS04420. MetaNetX MNXR94226.
- 2-Acyl-sn-glycero-3-phosphoglycerol (n-C18:1) + Water => Glycerophosphoglycerol + proton + octadecenoate (n-C18:1) in the cytosol. Lysophospholipase L2 (2-acylglycerophosphoglycerol, n-C18:1) (EC 3.1.1.5), encoded by ECDEC6A_RS04420 or WP_000487654.1. MetaNetX MNXR94227.
- Water + Serine phosphoethanolamine <=> O-phosphonatoethanaminium(1-) + proton + L-serine in the cytosol. Serine-phosphoethanolamine ethanolaminephosphohydrolase, encoded by ECDEC6A_RS08275.
- CTP + O-phosphonatoethanaminium(1-) + proton => CDP-ethanolamine(1-) + Diphosphate in the cytosol. Phosphoethanolamine Cytidyltransferase (EC 2.7.7.14), encoded by ECDEC6A_RS20940. Rhea 24595; KEGG R02038; MetaNetX MNXR102498.
- 1-alkyl 2-acylglycerol + CDP-ethanolamine(1-) + proton => 1-alkyl 2-acylglycerol 3-phosphoethanolamine + CMP + Water in the cytosol. Alkyl Acylglycerol Phosphoethanolamine Transferase, encoded by WP_000964131.1 or ECDEC6A_RS24050.
- S-Adenosyl-L-methionine + O-phosphonatoethanaminium(1-) <=> N-methylethanolaminium phosphate(1-) + S-Adenosyl-L-homocysteine + proton in the cytosol. S-Adenosyl-L-Methionine:Ethanolamine-Phosphate N-Methyltransferase (EC 2.1.1.103), encoded by WP_000138996.1. KEGG R02037; MetaNetX MNXR105345.
- N-methylethanolaminium phosphate(1-) + CTP + proton <=> CDP-N-methylethanolamine + Diphosphate in the cytosol. CTP:N-methylethanolamine-phosphate cytidylyltransferase, encoded by ECDEC6A_RS10080 or WP_000246138.1.